A KEGG organism pathway
Organism: Bacillus amyloliquefaciens CC178 (Prokaryotes > Bacteria > Bacilli > Bacillus)
Derived from the reference map by orthology, which does not show that the pathway is active here.
Only part of this genome's gene assignments is listed here.

[Genes]
* U471_16930: polyribonucleotide nucleotidyltransferase [K00962; EC 2.7.7.8]
* U471_39030: replicative DNA helicase [K02314; EC 5.6.2.3]
* U471_12600: DNA replication protein DnaC [K02315]
* U471_24340: DNA primase [K02316; EC 2.7.7.101]
* U471_27160: DNA polymerase I [K02335; EC 2.7.7.7]
* U471_27330: DNA polymerase III DnaE [K02337; EC 2.7.7.7]
* U471_00020: DNA polymerase III subunit beta [K02338; EC 2.7.7.7]
* U471_24680: DNA polymerase III subunit delta [K02340; EC 2.7.7.7]
* U471_00340: DNA polymerase III subunit delta' [K02341; EC 2.7.7.7]
* U471_00220: DNA polymerase III subunit gamma and tau [K02343; EC 2.7.7.7]
* U471_34900: hypothetical protein [K03111]
* U471_39560: single-strand DNA-binding protein [K03111]
* U471_04180: DNA topoisomerase III [K03169; EC 5.6.2.1]
* U471_27040: replication initiation and membrane attachment protein [K03346]
* U471_10760: hypothetical protein [K03546]
* U471_10750: hypothetical protein [K03547]
* U471_25810: holliday junction DNA helicase RuvA [K03550]
* U471_25800: holliday junction DNA helicase RuvB [K03551; EC 5.6.2.4]
* U471_17180: multifunctional SOS repair factor [K03553]
* U471_08470: recombination regulator RecX [K03565]
* U471_25520: helicase, RecD\/TraA family protein [K03581; EC 3.1.11.5]
* U471_24400: DNA repair protein RecO [K03584]
* U471_00040: recombination protein F [K03629]
* U471_23350: hypothetical protein [K03631]
* U471_19530: hypothetical protein [K03654; EC 5.6.2.4]
* U471_21870: recQ [K03654; EC 5.6.2.4]
* U471_16100: ATP-dependent DNA helicase RecG [K03655; EC 5.6.2.4]
* U471_06750: pcrA [K03657; EC 5.6.2.4]
* U471_11820: hypothetical protein [K03657; EC 5.6.2.4]
* U471_31770: hypothetical protein [K03657; EC 5.6.2.4]
* U471_21100: holliday junction resolvase [K03700]
* U471_16830: DNA polymerase III PolC [K03763; EC 2.7.7.7]
* U471_15940: primosome assembly protein PriA [K04066; EC 5.6.2.4]
* U471_00240: recombination protein RecR [K06187]
* U471_25680: single-strand DNA-specific exonuclease [K07462; EC 3.1.-.-]
* U471_27030: primosomal protein DnaI [K11144]
* U471_10740: addA [K16898; EC 5.6.2.4, 3.1.-.-]
* U471_10730: hypothetical protein [K16899; EC 5.6.2.4, 3.1.-.-]

This pathway is Homologous recombination - Bacillus amyloliquefaciens CC178.
KEGG pathway bamc03440
Class: Genetic Information Processing > Replication and repair
